Pathway: Metabolic pathways - Prevotella fusca (part 2 of 4)
KEGG pathway pfus01100
Organism: Prevotella fusca (Prokaryotes > Bacteria > Bacteroidota > Prevotella)
Projected from a reference pathway through KEGG orthologs, so not all of it need apply to this organism.

[KDO2-lipid A biosynthesis, Raetz pathway, LpxL-LpxM type (module M00060, partly present)]
3. UDP-3-O-(3-hydroxytetradecanoyl)-D-glucosamine <=> UDP-2,3-bis(3-hydroxytetradecanoyl)glucosamine. UDP-3-O-(3-hydroxytetradecanoyl)-D-glucosamine + (3R)-3-Hydroxytetradecanoyl-[acyl-carrier protein] <=> UDP-2,3-bis(3-hydroxytetradecanoyl)glucosamine + Acyl-carrier protein (R04550, EC 2.3.1.191). Catalysed by UDP-3-O-[3-hydroxymyristoyl] glucosamine N-acyltransferase: ADJ77_02420.
4. UDP-2,3-bis(3-hydroxytetradecanoyl)glucosamine <=> Lipid X. UDP-2,3-bis(3-hydroxytetradecanoyl)glucosamine + H2O <=> UMP + Lipid X (R04549, EC 3.6.1.54). Catalysed by UDP-2,3-diacylglucosamine hydrolase: ADJ77_00235.
5. UDP-2,3-bis(3-hydroxytetradecanoyl)glucosamine + Lipid X <=> Lipid A disaccharide. UDP-2,3-bis(3-hydroxytetradecanoyl)glucosamine + Lipid X <=> UDP + Lipid A disaccharide (R04606, EC 2.4.1.182). Catalysed by lipid-A-disaccharide synthase: ADJ77_00855.
6. Lipid A disaccharide <=> 2,3,2'3'-Tetrakis(3-hydroxytetradecanoyl)-D-glucosaminyl-1,6-beta-D-glucosamine 1,4'-bisphosphate. ATP + Lipid A disaccharide <=> ADP + 2,3,2'3'-Tetrakis(3-hydroxytetradecanoyl)-D-glucosaminyl-1,6-beta-D-glucosamine 1,4'-bisphosphate (R04657, EC 2.7.1.130). Catalysed by tetraacyldisaccharide 4'-kinase: ADJ77_02905.
7. 2,3,2'3'-Tetrakis(3-hydroxytetradecanoyl)-D-glucosaminyl-1,6-beta-D-glucosamine 1,4'-bisphosphate <=> 3-Deoxy-D-manno-octulosonyl-lipid IV(A). 2,3,2'3'-Tetrakis(3-hydroxytetradecanoyl)-D-glucosaminyl-1,6-beta-D-glucosamine 1,4'-bisphosphate + CMP-3-deoxy-D-manno-octulosonate <=> 3-Deoxy-D-manno-octulosonyl-lipid IV(A) + CMP (R04658, EC 2.4.99.12). Catalysed by 3-deoxy-D-manno-octulosonic-acid transferase: ADJ77_04995.
8. 3-Deoxy-D-manno-octulosonyl-lipid IV(A) <=> KDO2-lipid IVA. 3-Deoxy-D-manno-octulosonyl-lipid IV(A) + CMP-3-deoxy-D-manno-octulosonate <=> KDO2-lipid IVA + CMP (R05074, EC 2.4.99.13). Catalysed by 3-deoxy-D-manno-octulosonic-acid transferase: ADJ77_04995.
9. KDO2-lipid IVA <=> Lauroyl-KDO2-lipid IV(A). Dodecanoyl-[acyl-carrier protein] + KDO2-lipid IVA <=> Lauroyl-KDO2-lipid IV(A) + Acyl-carrier protein (R05146, EC 2.3.1.241). Catalysed by Kdo2-lipid IVA lauroyltransferase/acyltransferase: ADJ77_06695.
10. Lauroyl-KDO2-lipid IV(A) <=> KDO2-lipid A. Reaction R05075. No gene is listed for this step.

[Glycolysis (Embden-Meyerhof pathway), glucose => pyruvate (module M00001, partly present)]
1. alpha-D-Glucose <=> alpha-D-Glucose 6-phosphate. ATP + alpha-D-Glucose <=> ADP + alpha-D-Glucose 6-phosphate (R01786, EC 2.7.1.2). Catalysed by glucokinase: ADJ77_02720.
2. alpha-D-Glucose 6-phosphate <=> D-Fructose 6-phosphate (R13199, EC 5.3.1.9). Catalysed by glucose-6-phosphate isomerase: ADJ77_01250.
3. D-Fructose 6-phosphate <=> D-Fructose 1,6-bisphosphate. ATP + D-Fructose 6-phosphate <=> ADP + D-Fructose 1,6-bisphosphate (R00756, EC 2.7.1.11). Catalysed by 6-phosphofructokinase 1: ADJ77_11135.
4. D-Fructose 1,6-bisphosphate <=> Glycerone phosphate + D-Glyceraldehyde 3-phosphate (R01068, EC 4.1.2.13). Catalysed by fructose-bisphosphate aldolase, class II: ADJ77_04515.
5. Glycerone phosphate <=> D-Glyceraldehyde 3-phosphate. Reaction R01015. No gene is listed for this step.
6. D-Glyceraldehyde 3-phosphate <=> 3-Phospho-D-glyceroyl phosphate. D-Glyceraldehyde 3-phosphate + Orthophosphate + NAD+ <=> 3-Phospho-D-glyceroyl phosphate + NADH + H+ (R01061, EC 1.2.1.12). Catalysed by glyceraldehyde 3-phosphate dehydrogenase (phosphorylating): ADJ77_02130.
7. 3-Phospho-D-glyceroyl phosphate <=> 3-Phospho-D-glycerate. ATP + 3-Phospho-D-glycerate <=> ADP + 3-Phospho-D-glyceroyl phosphate (R01512, EC 2.7.2.3). Catalysed by phosphoglycerate kinase: pgk (ADJ77_08105).
8. 3-Phospho-D-glycerate <=> 2-Phospho-D-glycerate. 2-Phospho-D-glycerate <=> 3-Phospho-D-glycerate (R01518, EC 5.4.2.12). Catalysed by 2,3-bisphosphoglycerate-independent phosphoglycerate mutase: ADJ77_05420.
9. 2-Phospho-D-glycerate <=> Phosphoenolpyruvate. 2-Phospho-D-glycerate <=> Phosphoenolpyruvate + H2O (R00658, EC 4.2.1.11). Catalysed by enolase 1/2/3: eno (ADJ77_02610).
10. Phosphoenolpyruvate <=> Pyruvate. ATP + Pyruvate <=> ADP + Phosphoenolpyruvate (R00200, EC 2.7.1.40). Catalysed by pyruvate kinase: ADJ77_07845.

[Reductive pentose phosphate cycle (Calvin cycle) (module M00165, partly present)]
1. CO2 + D-Ribulose 1,5-bisphosphate <=> 3-Phospho-D-glycerate. Reaction R00024. No gene is listed for this step.
2. 3-Phospho-D-glycerate <=> 3-Phospho-D-glyceroyl phosphate. Reaction R01512 (pgk), as in step 7 of module M00001.
3. 3-Phospho-D-glyceroyl phosphate <=> D-Glyceraldehyde 3-phosphate. Reaction R01061 (ADJ77_02130), as in step 6 of module M00001.
4. D-Glyceraldehyde 3-phosphate <=> Glycerone phosphate. Reaction R01015. No gene is listed for this step.
5. D-Glyceraldehyde 3-phosphate + Glycerone phosphate <=> D-Fructose 1,6-bisphosphate. Reaction R01068 (ADJ77_04515), as in step 4 of module M00001.
6. D-Fructose 1,6-bisphosphate <=> D-Fructose 6-phosphate. D-Fructose 1,6-bisphosphate + H2O <=> D-Fructose 6-phosphate + Orthophosphate (R00762, EC 3.1.3.11). Catalysed by fructose-1,6-bisphosphatase III: ADJ77_12910.
7. D-Fructose 6-phosphate + D-Glyceraldehyde 3-phosphate <=> D-Erythrose 4-phosphate + D-Xylulose 5-phosphate (R01067, EC 2.2.1.1). Catalysed by transketolase: ADJ77_07855.
8. D-Erythrose 4-phosphate + Glycerone phosphate <=> Sedoheptulose 1,7-bisphosphate. Sedoheptulose 1,7-bisphosphate <=> Glycerone phosphate + D-Erythrose 4-phosphate (R01829, EC 4.1.2.13). Catalysed by fructose-bisphosphate aldolase, class II: ADJ77_04515.
9. From the product of step 7: D-Erythrose 4-phosphate + D-Fructose 6-phosphate <=> Sedoheptulose 7-phosphate + D-Glyceraldehyde 3-phosphate. Reaction R08575. No gene is listed for this step.
10. From the product of step 8: Sedoheptulose 1,7-bisphosphate <=> Sedoheptulose 7-phosphate. Reaction R01845. No gene is listed for this step.
11. Sedoheptulose 7-phosphate + D-Glyceraldehyde 3-phosphate <=> D-Ribose 5-phosphate + D-Xylulose 5-phosphate (R01641, EC 2.2.1.1). Catalysed by transketolase: ADJ77_07855.
12. D-Ribose 5-phosphate <=> D-Ribulose 5-phosphate (R01056, EC 5.3.1.6). Catalysed by ribose 5-phosphate isomerase B: ADJ77_07850.
13. From the product of step 11: D-Xylulose 5-phosphate <=> D-Ribulose 5-phosphate. D-Ribulose 5-phosphate <=> D-Xylulose 5-phosphate (R01529, EC 5.1.3.1). Catalysed by ribulose-phosphate 3-epimerase: ADJ77_03495.
14. D-Ribulose 5-phosphate <=> D-Ribulose 1,5-bisphosphate. Reaction R01523. No gene is listed for this step.

[Riboflavin biosynthesis, plants and bacteria, GTP => riboflavin/FMN/FAD (module M00125, partly present)]
1. GTP <=> 2,5-Diamino-6-(5-phospho-D-ribosylamino)pyrimidin-4(3H)-one. GTP + 4 H2O <=> Formate + 2,5-Diamino-6-(5-phospho-D-ribosylamino)pyrimidin-4(3H)-one + 2 Orthophosphate (R00425, EC 3.5.4.25). Catalysed by 3,4-dihydroxy 2-butanone 4-phosphate synthase / GTP cyclohydrolase II: ADJ77_04315.
2. 2,5-Diamino-6-(5-phospho-D-ribosylamino)pyrimidin-4(3H)-one <=> 5-Amino-6-(5'-phosphoribosylamino)uracil. 2,5-Diamino-6-(5-phospho-D-ribosylamino)pyrimidin-4(3H)-one + H2O <=> 5-Amino-6-(5'-phosphoribosylamino)uracil + Ammonia (R03459, EC 3.5.4.26). Catalysed by diaminohydroxyphosphoribosylaminopyrimidine deaminase / 5-amino-6-(5-phosphoribosylamino)uracil reductase: ADJ77_07365.
3. 5-Amino-6-(5'-phosphoribosylamino)uracil <=> 5-Amino-6-(5'-phospho-D-ribitylamino)uracil. 5-Amino-6-(5'-phospho-D-ribitylamino)uracil + NADP+ <=> 5-Amino-6-(5'-phosphoribosylamino)uracil + NADPH + H+ (R03458, EC 1.1.1.193). Catalysed by diaminohydroxyphosphoribosylaminopyrimidine deaminase / 5-amino-6-(5-phosphoribosylamino)uracil reductase: ADJ77_07365.
4. 5-Amino-6-(5'-phospho-D-ribitylamino)uracil <=> 5-Amino-6-(1-D-ribitylamino)uracil. Reaction R07280. No gene is listed for this step.
5. New starting compound: D-Ribulose 5-phosphate <=> L-3,4-Dihydroxybutan-2-one 4-phosphate. D-Ribulose 5-phosphate <=> L-3,4-Dihydroxybutan-2-one 4-phosphate + Formate (R07281, EC 4.1.99.12). Catalysed by 3,4-dihydroxy 2-butanone 4-phosphate synthase / GTP cyclohydrolase II: ADJ77_04315.
6. 5-Amino-6-(1-D-ribitylamino)uracil + L-3,4-Dihydroxybutan-2-one 4-phosphate <=> 6,7-Dimethyl-8-(D-ribityl)lumazine. 5-Amino-6-(1-D-ribitylamino)uracil + L-3,4-Dihydroxybutan-2-one 4-phosphate <=> 6,7-Dimethyl-8-(D-ribityl)lumazine + 2 H2O + Orthophosphate (R04457, EC 2.5.1.78). Catalysed by 6,7-dimethyl-8-ribityllumazine synthase: ADJ77_09565.
7. 6,7-Dimethyl-8-(D-ribityl)lumazine <=> Riboflavin. 2 6,7-Dimethyl-8-(D-ribityl)lumazine <=> Riboflavin + 5-Amino-6-(1-D-ribitylamino)uracil (R00066, EC 2.5.1.9). Catalysed by riboflavin synthase: ADJ77_08385.
8. Riboflavin <=> FMN. ATP + Riboflavin <=> ADP + FMN (R00549, EC 2.7.1.26). Catalysed by riboflavin kinase / FMN adenylyltransferase: ADJ77_12340.
9. FMN <=> FAD. ATP + FMN <=> Diphosphate + FAD (R00161, EC 2.7.7.2). Catalysed by riboflavin kinase / FMN adenylyltransferase: ADJ77_12340.

[C5 isoprenoid biosynthesis, non-mevalonate pathway (module M00096, partly present)]
1. D-Glyceraldehyde 3-phosphate + Pyruvate <=> 1-Deoxy-D-xylulose 5-phosphate. Pyruvate + D-Glyceraldehyde 3-phosphate <=> 1-Deoxy-D-xylulose 5-phosphate + CO2 (R05636, EC 2.2.1.7). Catalysed by 1-deoxy-D-xylulose-5-phosphate synthase: ADJ77_00625.
2. 1-Deoxy-D-xylulose 5-phosphate <=> 2-C-Methyl-D-erythritol 4-phosphate. 2-C-Methyl-D-erythritol 4-phosphate + NADP+ <=> 1-Deoxy-D-xylulose 5-phosphate + NADPH + H+ (R05688, EC 1.1.1.267). Catalysed by 1-deoxy-D-xylulose-5-phosphate reductoisomerase: ADJ77_05125.
3. 2-C-Methyl-D-erythritol 4-phosphate <=> 4-(Cytidine 5'-diphospho)-2-C-methyl-D-erythritol. 2-C-Methyl-D-erythritol 4-phosphate + CTP <=> 4-(Cytidine 5'-diphospho)-2-C-methyl-D-erythritol + Diphosphate (R05633, EC 2.7.7.60). Catalysed by 2-C-methyl-D-erythritol 4-phosphate cytidylyltransferase: ADJ77_05655.
4. 4-(Cytidine 5'-diphospho)-2-C-methyl-D-erythritol <=> 2-Phospho-4-(cytidine 5'-diphospho)-2-C-methyl-D-erythritol. 4-(Cytidine 5'-diphospho)-2-C-methyl-D-erythritol + ATP <=> 2-Phospho-4-(cytidine 5'-diphospho)-2-C-methyl-D-erythritol + ADP (R05634, EC 2.7.1.148). Catalysed by 4-diphosphocytidyl-2-C-methyl-D-erythritol kinase: ADJ77_09055.
5. 2-Phospho-4-(cytidine 5'-diphospho)-2-C-methyl-D-erythritol <=> 2-C-Methyl-D-erythritol 2,4-cyclodiphosphate. 2-Phospho-4-(cytidine 5'-diphospho)-2-C-methyl-D-erythritol <=> 2-C-Methyl-D-erythritol 2,4-cyclodiphosphate + CMP (R05637, EC 4.6.1.12). Catalysed by 2-C-methyl-D-erythritol 2,4-cyclodiphosphate synthase: ADJ77_01300.
6. 2-C-Methyl-D-erythritol 2,4-cyclodiphosphate <=> 1-Hydroxy-2-methyl-2-butenyl 4-diphosphate. 2-C-Methyl-D-erythritol 2,4-cyclodiphosphate + 2 Reduced ferredoxin <=> 1-Hydroxy-2-methyl-2-butenyl 4-diphosphate + H2O + 2 Oxidized ferredoxin (R08689, EC 1.17.7.1). Catalysed by (E)-4-hydroxy-3-methylbut-2-enyl-diphosphate synthase: ADJ77_06410. Alternatively: 1-Hydroxy-2-methyl-2-butenyl 4-diphosphate + H2O + Oxidized flavodoxin <=> 2-C-Methyl-D-erythritol 2,4-cyclodiphosphate + Reduced flavodoxin (R10859, EC 1.17.7.3). Catalysed by (E)-4-hydroxy-3-methylbut-2-enyl-diphosphate synthase: ADJ77_06410.
7. 1-Hydroxy-2-methyl-2-butenyl 4-diphosphate <=> Isopentenyl diphosphate. 1-Hydroxy-2-methyl-2-butenyl 4-diphosphate + 2 Reduced ferredoxin + 2 H+ <=> Isopentenyl diphosphate + 2 Oxidized ferredoxin + H2O (R05884, EC 1.17.7.4). Catalysed by 4-hydroxy-3-methylbut-2-en-1-yl diphosphate reductase: ADJ77_08175.
8. Isopentenyl diphosphate <=> Dimethylallyl diphosphate. Reaction R01123. No gene is listed for this step.

[Pentose phosphate pathway (Pentose phosphate cycle) (module M00004, partly present)]
1. beta-D-Glucose 6-phosphate <=> D-Glucono-1,5-lactone 6-phosphate. Reaction R02736 or R10907. No gene is listed for this step.
2. D-Glucono-1,5-lactone 6-phosphate <=> 6-Phospho-D-gluconate. D-Glucono-1,5-lactone 6-phosphate + H2O <=> 6-Phospho-D-gluconate (R02035, EC 3.1.1.31). Catalysed by 6-phosphogluconolactonase: ADJ77_01340.
3. 6-Phospho-D-gluconate <=> D-Ribulose 5-phosphate. Reaction R01528 or R10221. No gene is listed for this step.
4. D-Ribulose 5-phosphate <=> D-Xylulose 5-phosphate. Reaction R01529 (ADJ77_03495), as in step 13 of module M00165.
5. From the product of step 3: D-Ribulose 5-phosphate <=> D-Ribose 5-phosphate. Reaction R01056 (ADJ77_07850), as in step 12 of module M00165.
6. D-Ribose 5-phosphate + D-Xylulose 5-phosphate <=> Sedoheptulose 7-phosphate + D-Glyceraldehyde 3-phosphate. Reaction R01641 (ADJ77_07855), as in step 11 of module M00165.
7. Sedoheptulose 7-phosphate + D-Glyceraldehyde 3-phosphate <=> D-Erythrose 4-phosphate + D-Fructose 6-phosphate. Reaction R08575. No gene is listed for this step.
8. D-Erythrose 4-phosphate + D-Xylulose 5-phosphate <=> D-Fructose 6-phosphate + D-Glyceraldehyde 3-phosphate. Reaction R01067 (ADJ77_07855), as in step 7 of module M00165.
9. D-Fructose 6-phosphate <=> alpha-D-Glucose 6-phosphate. Reaction R13199 (ADJ77_01250), as in step 2 of module M00001.
10. alpha-D-Glucose 6-phosphate <=> beta-D-Glucose 6-phosphate (R02739, EC 5.3.1.9). Catalysed by glucose-6-phosphate isomerase: ADJ77_01250.

[Menaquinone biosynthesis, chorismate (+ polyprenyl-PP) => menaquinol (module M00116, partly present)]
1. Chorismate <=> Isochorismate (R01717, EC 5.4.4.2). Catalysed by isochorismate synthase: ADJ77_01190.
2. Isochorismate <=> 2-Succinyl-5-enolpyruvyl-6-hydroxy-3-cyclohexene-1-carboxylate. Isochorismate + 2-Oxoglutarate <=> 2-Succinyl-5-enolpyruvyl-6-hydroxy-3-cyclohexene-1-carboxylate + CO2 (R08165, EC 2.2.1.9). Catalysed by 2-succinyl-5-enolpyruvyl-6-hydroxy-3-cyclohexene-1-carboxylate synthase: ADJ77_01185.
3. 2-Succinyl-5-enolpyruvyl-6-hydroxy-3-cyclohexene-1-carboxylate <=> (1R,6R)-6-Hydroxy-2-succinylcyclohexa-2,4-diene-1-carboxylate. Reaction R08166. No gene is listed for this step.
4. (1R,6R)-6-Hydroxy-2-succinylcyclohexa-2,4-diene-1-carboxylate <=> 2-Succinylbenzoate. Reaction R04031. No gene is listed for this step.
5. 2-Succinylbenzoate <=> 2-Succinylbenzoyl-CoA. ATP + 2-Succinylbenzoate + CoA <=> AMP + Diphosphate + 2-Succinylbenzoyl-CoA (R04030, EC 6.2.1.26). Catalysed by o-succinylbenzoate---CoA ligase: ADJ77_01165.
6. 2-Succinylbenzoyl-CoA <=> 1,4-Dihydroxy-2-naphthoyl-CoA. 2-Succinylbenzoyl-CoA <=> 1,4-Dihydroxy-2-naphthoyl-CoA + H2O (R07263, EC 4.1.3.36). Catalysed by naphthoate synthase: ADJ77_01180.
7. 1,4-Dihydroxy-2-naphthoyl-CoA <=> 1,4-Dihydroxy-2-naphthoate. Reaction R07262. No gene is listed for this step.
8. 1,4-Dihydroxy-2-naphthoate + all-trans-Polyprenyl diphosphate <=> Demethylmenaquinol. all-trans-Polyprenyl diphosphate + 1,4-Dihydroxy-2-naphthoate <=> Demethylmenaquinol + Diphosphate + CO2 (R10757, EC 2.5.1.74). Catalysed by 1,4-dihydroxy-2-naphthoate polyprenyltransferase: ADJ77_10775.
9. Demethylmenaquinol <=> Menaquinol. Demethylmenaquinol + S-Adenosyl-L-methionine <=> Menaquinol + S-Adenosyl-L-homocysteine (R09736, EC 2.1.1.163). Catalysed by demethylmenaquinone methyltransferase / 2-methoxy-6-polyprenyl-1,4-benzoquinol methylase: ADJ77_08260.

[Pimeloyl-ACP biosynthesis, BioC-BioH pathway, malonyl-ACP => pimeloyl-ACP (module M00572, partly present)]
1. Malonyl-[acyl-carrier protein] <=> Malonyl-[acp] methyl ester. Reaction R09543. No gene is listed for this step.
2. Malonyl-[acp] methyl ester <=> 3-Ketoglutaryl-[acp] methyl ester. Malonyl-[acp] methyl ester + Malonyl-[acyl-carrier protein] <=> 3-Ketoglutaryl-[acp] methyl ester + CO2 + Acyl-carrier protein (R10115, EC 2.3.1.179). Catalysed by 3-oxoacyl-[acyl-carrier-protein] synthase II: ADJ77_06470.
3. 3-Ketoglutaryl-[acp] methyl ester <=> 3-Hydroxyglutaryl-[acp] methyl ester. 3-Ketoglutaryl-[acp] methyl ester + NADPH + H+ <=> 3-Hydroxyglutaryl-[acp] methyl ester + NADP+ (R10116, EC 1.1.1.100). Catalysed by 3-oxoacyl-[acyl-carrier protein] reductase: ADJ77_09470.
4. 3-Hydroxyglutaryl-[acp] methyl ester <=> Enoylglutaryl-[acp] methyl ester. Reaction R10117. No gene is listed for this step.
5. Enoylglutaryl-[acp] methyl ester <=> Glutaryl-[acp] methyl ester. Enoylglutaryl-[acp] methyl ester + NADPH + H+ <=> Glutaryl-[acp] methyl ester + NADP+ (R10118, EC 1.3.1.10). Catalysed by enoyl-[acyl-carrier protein] reductase I: ADJ77_07175.
6. Glutaryl-[acp] methyl ester <=> 3-Ketopimeloyl-[acp] methyl ester. Glutaryl-[acp] methyl ester + Malonyl-[acyl-carrier protein] <=> 3-Ketopimeloyl-[acp] methyl ester + CO2 + Acyl-carrier protein (R10119, EC 2.3.1.179). Catalysed by 3-oxoacyl-[acyl-carrier-protein] synthase II: ADJ77_06470.
7. 3-Ketopimeloyl-[acp] methyl ester <=> 3-Hydroxypimeloyl-[acp] methyl ester. 3-Ketopimeloyl-[acp] methyl ester + NADPH + H+ <=> 3-Hydroxypimeloyl-[acp] methyl ester + NADP+ (R10120, EC 1.1.1.100). Catalysed by 3-oxoacyl-[acyl-carrier protein] reductase: ADJ77_09470.
8. 3-Hydroxypimeloyl-[acp] methyl ester <=> Enoylpimeloyl-[acp] methyl ester. Reaction R10121. No gene is listed for this step.
9. Enoylpimeloyl-[acp] methyl ester <=> Pimeloyl-[acyl-carrier protein] methyl ester. Enoylpimeloyl-[acp] methyl ester + NADPH + H+ <=> Pimeloyl-[acyl-carrier protein] methyl ester + NADP+ (R10122, EC 1.3.1.10). Catalysed by enoyl-[acyl-carrier protein] reductase I: ADJ77_07175.
10. Pimeloyl-[acyl-carrier protein] methyl ester <=> Pimeloyl-[acyl-carrier protein]. Reaction R09725. No gene is listed for this step.

[PreQ1 biosynthesis, GTP => 7-Aminomethyl-7-deazaguanine (module M00988, partly present)]
1. GTP <=> Formamidopyrimidine nucleoside triphosphate. Reaction R00428 (ADJ77_03950), as in step 1 of module M00126.
2. Formamidopyrimidine nucleoside triphosphate <=> 2,5-Diaminopyrimidine nucleoside triphosphate. Reaction R05046 (ADJ77_03950), as in step 2 of module M00126.
3. 2,5-Diaminopyrimidine nucleoside triphosphate <=> 2,5-Diamino-6-(5'-triphosphoryl-3',4'-trihydroxy-2'-oxopentyl)-amino-4-oxopyrimidine. Reaction R05048 (ADJ77_03950), as in step 3 of module M00126.
4. 2,5-Diamino-6-(5'-triphosphoryl-3',4'-trihydroxy-2'-oxopentyl)-amino-4-oxopyrimidine <=> 7,8-Dihydroneopterin 3'-triphosphate. Reaction R04639 (ADJ77_03950), as in step 4 of module M00126.
5. 7,8-Dihydroneopterin 3'-triphosphate <=> 6-Carboxy-5,6,7,8-tetrahydropterin. Reaction R09959. No gene is listed for this step.
6. 6-Carboxy-5,6,7,8-tetrahydropterin <=> 7-Carboxy-7-carbaguanine. Reaction R10002. No gene is listed for this step.
7. 7-Carboxy-7-carbaguanine <=> 7-Cyano-7-carbaguanine. 2 ATP + Ammonia + 7-Carboxy-7-carbaguanine <=> 2 AMP + 2 Diphosphate + 7-Cyano-7-carbaguanine (R09978, EC 6.3.4.20). Catalysed by 7-cyano-7-deazaguanine synthase: ADJ77_08110.
8. 7-Cyano-7-carbaguanine <=> 7-Aminomethyl-7-carbaguanine. 7-Aminomethyl-7-carbaguanine + 2 NADP+ <=> 7-Cyano-7-carbaguanine + 2 NADPH + 2 H+ (R07605, EC 1.7.1.13). Catalysed by 7-cyano-7-deazaguanine reductase: ADJ77_01435.

[Shikimate pathway, phosphoenolpyruvate + erythrose-4P => chorismate (module M00022, partly present)]
1. Phosphoenolpyruvate + D-Erythrose 4-phosphate <=> 2-Dehydro-3-deoxy-D-arabino-heptonate 7-phosphate. Reaction R01826. No gene is listed for this step.
2. 2-Dehydro-3-deoxy-D-arabino-heptonate 7-phosphate <=> 3-Dehydroquinate. 2-Dehydro-3-deoxy-D-arabino-heptonate 7-phosphate <=> 3-Dehydroquinate + Orthophosphate (R03083, EC 4.2.3.4). Catalysed by 3-dehydroquinate synthase: ADJ77_10890.
3. 3-Dehydroquinate <=> 3-Dehydroshikimate. 3-Dehydroquinate <=> 3-Dehydroshikimate + H2O (R03084, EC 4.2.1.10). Catalysed by 3-dehydroquinate dehydratase II: ADJ77_07310.
4. 3-Dehydroshikimate <=> Shikimate. Reaction R02413. No gene is listed for this step.
5. Shikimate <=> Shikimate 3-phosphate. ATP + Shikimate <=> ADP + Shikimate 3-phosphate (R02412, EC 2.7.1.71). Catalysed by shikimate kinase: ADJ77_05950.
6. Shikimate 3-phosphate <=> 5-O-(1-Carboxyvinyl)-3-phosphoshikimate. Phosphoenolpyruvate + Shikimate 3-phosphate <=> Orthophosphate + 5-O-(1-Carboxyvinyl)-3-phosphoshikimate (R03460, EC 2.5.1.19). Catalysed by 3-phosphoshikimate 1-carboxyvinyltransferase: ADJ77_04100.
7. 5-O-(1-Carboxyvinyl)-3-phosphoshikimate <=> Chorismate. 5-O-(1-Carboxyvinyl)-3-phosphoshikimate <=> Chorismate + Orthophosphate (R01714, EC 4.2.3.5). Catalysed by chorismate synthase: ADJ77_01715.

[Methionine biosynthesis, aspartate => homoserine => methionine (module M00017, partly present)]
1. L-Aspartate <=> 4-Phospho-L-aspartate. Reaction R00480 (ADJ77_12890, ADJ77_08630), as in step 1 of module M00526.
2. 4-Phospho-L-aspartate <=> L-Aspartate 4-semialdehyde. Reaction R02291 (ADJ77_00485), as in step 2 of module M00526.
3. L-Aspartate 4-semialdehyde <=> L-Homoserine. L-Homoserine + NAD+ <=> L-Aspartate 4-semialdehyde + NADH + H+ (R01773, EC 1.1.1.3). Catalysed by bifunctional aspartokinase / homoserine dehydrogenase 1: ADJ77_08630. Alternatively: L-Homoserine + NADP+ <=> L-Aspartate 4-semialdehyde + NADPH + H+ (R01775, EC 1.1.1.3). Catalysed by bifunctional aspartokinase / homoserine dehydrogenase 1: ADJ77_08630.
4. L-Homoserine <=> O-Succinyl-L-homoserine. Succinyl-CoA + L-Homoserine <=> CoA + O-Succinyl-L-homoserine (R01777, EC 2.3.1.46). Catalysed by homoserine O-succinyltransferase/O-acetyltransferase: ADJ77_07565.
5. O-Succinyl-L-homoserine <=> L-Cystathionine. Reaction R03260. No gene is listed for this step.
6. From the product of step 3: L-Homoserine <=> O-Phospho-L-homoserine. Reaction R01771. No gene is listed for this step.
7. O-Phospho-L-homoserine <=> L-Cystathionine. Reaction R13363. No gene is listed for this step.
8. L-Cystathionine <=> L-Homocysteine. Reaction R01286. No gene is listed for this step.
9. L-Homocysteine <=> L-Methionine. Reaction R00946 or R04405. No gene is listed for this step.

[Guanine ribonucleotide biosynthesis, IMP => GDP,GTP (module M00050, partly present)]
1. IMP <=> Xanthosine 5'-phosphate. IMP + NAD+ + H2O <=> Xanthosine 5'-phosphate + NADH + H+ (R01130, EC 1.1.1.205). Catalysed by IMP dehydrogenase: ADJ77_00445.
2. Xanthosine 5'-phosphate <=> GMP. ATP + Xanthosine 5'-phosphate + Ammonia <=> AMP + Diphosphate + GMP (R01230, EC 6.3.5.2). Catalysed by GMP synthase (glutamine-hydrolysing): guaA (ADJ77_02120). Alternatively: ATP + Xanthosine 5'-phosphate + L-Glutamine + H2O <=> AMP + Diphosphate + GMP + L-Glutamate (R01231, EC 6.3.5.2). Catalysed by GMP synthase (glutamine-hydrolysing): guaA.
3. GMP <=> GDP. ATP + GMP <=> ADP + GDP (R00332, EC 2.7.4.8). Catalysed by guanylate kinase: ADJ77_05155.
4. GDP <=> GTP. Reaction R00330. No gene is listed for this step.

[Deoxyribonucleotide biosynthesis, ADP/GDP/CDP/UDP => dATP/dGTP/dCTP/dUTP (module M00053, partly present)]
1. ADP <=> dADP. dADP + Thioredoxin disulfide + H2O <=> Thioredoxin + ADP (R02017, EC 1.17.4.1). Catalysed by ribonucleoside-diphosphate reductase alpha chain: ADJ77_06520, ADJ77_10570; ribonucleoside-diphosphate reductase beta chain: ADJ77_06515.
2. dADP <=> dATP. Reaction R01137. No gene is listed for this step.
3. New starting compound: GDP <=> dGDP. dGDP + Thioredoxin disulfide + H2O <=> GDP + Thioredoxin (R02019, EC 1.17.4.1). Catalysed by ribonucleoside-diphosphate reductase alpha chain: ADJ77_06520, ADJ77_10570; ribonucleoside-diphosphate reductase beta chain: ADJ77_06515.
4. dGDP <=> dGTP. Reaction R01857. No gene is listed for this step.
5. New starting compound: CDP <=> dCDP. dCDP + Thioredoxin disulfide + H2O <=> Thioredoxin + CDP (R02024, EC 1.17.4.1). Catalysed by ribonucleoside-diphosphate reductase alpha chain: ADJ77_06520, ADJ77_10570; ribonucleoside-diphosphate reductase beta chain: ADJ77_06515.
6. dCDP <=> dCTP. Reaction R02326. No gene is listed for this step.
7. New starting compound: UDP <=> dUDP. dUDP + Thioredoxin disulfide + H2O <=> Thioredoxin + UDP (R02018, EC 1.17.4.1). Catalysed by ribonucleoside-diphosphate reductase alpha chain: ADJ77_06520, ADJ77_10570; ribonucleoside-diphosphate reductase beta chain: ADJ77_06515.
8. dUDP <=> dUTP. Reaction R02331. No gene is listed for this step.

[Pantothenate biosynthesis, valine/L-aspartate => pantothenate (module M00119, partly present)]
1. L-Valine <=> 3-Methyl-2-oxobutanoic acid. L-Valine + 2-Oxoglutarate <=> 3-Methyl-2-oxobutanoic acid + L-Glutamate (R01214, EC 2.6.1.42). Catalysed by branched-chain amino acid aminotransferase: ADJ77_02380.
2. 3-Methyl-2-oxobutanoic acid <=> 2-Dehydropantoate. 5,10-Methylenetetrahydrofolate + 3-Methyl-2-oxobutanoic acid + H2O <=> Tetrahydrofolate + 2-Dehydropantoate (R01226, EC 2.1.2.11). Catalysed by 3-methyl-2-oxobutanoate hydroxymethyltransferase: ADJ77_10265.
3. 2-Dehydropantoate <=> (R)-Pantoate. Reaction R02472. No gene is listed for this step.
4. New starting compound: L-Aspartate <=> beta-Alanine. L-Aspartate <=> beta-Alanine + CO2 (R00489, EC 4.1.1.11). Catalysed by aspartate 1-decarboxylase: ADJ77_09195.
5. (R)-Pantoate + beta-Alanine <=> Pantothenate. ATP + (R)-Pantoate + beta-Alanine <=> AMP + Diphosphate + Pantothenate (R02473, EC 6.3.2.1). Catalysed by pantoate--beta-alanine ligase: ADJ77_09200.

[Adenine ribonucleotide degradation, AMP => Urate (module M00958, partly present)]
1. AMP <=> IMP. Reaction R00181. No gene is listed for this step.
2. IMP <=> Inosine. IMP + H2O <=> Inosine + Orthophosphate (R01126, EC 3.1.3.5). Catalysed by 5'-nucleotidase: ADJ77_04420; 5'/3'-nucleotidase: ADJ77_00860.
3. From the substrate of step 1: AMP <=> Adenosine. AMP + H2O <=> Adenosine + Orthophosphate (R00183, EC 3.1.3.5). Catalysed by 5'-nucleotidase: ADJ77_04420; 5'/3'-nucleotidase: ADJ77_00860.
4. Adenosine <=> Inosine. Adenosine + H2O <=> Inosine + Ammonia (R01560, EC 3.5.4.4). Catalysed by purine-nucleoside/S-methyl-5'-thioadenosine phosphorylase / adenosine deaminase: ADJ77_04485.
5. Inosine <=> Hypoxanthine. Inosine + Orthophosphate <=> Hypoxanthine + alpha-D-Ribose 1-phosphate (R01863, EC 2.4.2.1). Catalysed by purine-nucleoside phosphorylase: ADJ77_02900; purine-nucleoside/S-methyl-5'-thioadenosine phosphorylase / adenosine deaminase: ADJ77_04485.
6. Hypoxanthine <=> Xanthine. Reaction R01768 or R01769. No gene is listed for this step.
7. Xanthine <=> Urate. Reaction R02103 or R02107. No gene is listed for this step.

[Phenylalanine biosynthesis, chorismate => phenylpyruvate => phenylalanine (module M00024, partly present)]
1. Chorismate <=> Prephenate (R01715, EC 5.4.99.5). Catalysed by chorismate mutase: ADJ77_03715.
2. Prephenate <=> Phenylpyruvate. Prephenate <=> Phenylpyruvate + H2O + CO2 (R01373, EC 4.2.1.51). Catalysed by prephenate dehydratase: ADJ77_03725.
3. Phenylpyruvate <=> L-Phenylalanine. L-Phenylalanine + 2-Oxoglutarate <=> Phenylpyruvate + L-Glutamate (R00694, EC 2.6.1.1, 2.6.1.9). Catalysed by aspartate aminotransferase: ADJ77_04310, ADJ77_09185; histidinol-phosphate aminotransferase: ADJ77_09170.

[C10-C20 isoprenoid biosynthesis, bacteria (module M00364, partly present)]
1. Dimethylallyl diphosphate + Isopentenyl diphosphate <=> Geranyl diphosphate. Dimethylallyl diphosphate + Isopentenyl diphosphate <=> Diphosphate + Geranyl diphosphate (R01658, EC 2.5.1.1). Catalysed by geranylgeranyl diphosphate synthase, type II: ADJ77_07750.
2. Geranyl diphosphate + Isopentenyl diphosphate <=> trans,trans-Farnesyl diphosphate. Geranyl diphosphate + Isopentenyl diphosphate <=> Diphosphate + trans,trans-Farnesyl diphosphate (R02003, EC 2.5.1.10). Catalysed by geranylgeranyl diphosphate synthase, type II: ADJ77_07750.
3. trans,trans-Farnesyl diphosphate + Isopentenyl diphosphate <=> Geranylgeranyl diphosphate. trans,trans-Farnesyl diphosphate + Isopentenyl diphosphate <=> Diphosphate + Geranylgeranyl diphosphate (R02061, EC 2.5.1.29). Catalysed by geranylgeranyl diphosphate synthase, type II: ADJ77_07750.

[Adenine ribonucleotide biosynthesis, IMP => ADP,ATP (module M00049, partly present)]
1. IMP <=> N6-(1,2-Dicarboxyethyl)-AMP. GTP + IMP + L-Aspartate <=> GDP + Orthophosphate + N6-(1,2-Dicarboxyethyl)-AMP (R01135, EC 6.3.4.4). Catalysed by adenylosuccinate synthase: ADJ77_02670.
2. N6-(1,2-Dicarboxyethyl)-AMP <=> AMP. N6-(1,2-Dicarboxyethyl)-AMP <=> Fumarate + AMP (R01083, EC 4.3.2.2). Catalysed by adenylosuccinate lyase: ADJ77_00565.
3. AMP <=> ADP. ATP + AMP <=> 2 ADP (R00127, EC 2.7.4.3). Catalysed by adenylate kinase: ADJ77_04495.
4. ADP <=> ATP. Reaction R00331. No gene is listed for this step.

[Pyrimidine ribonucleotide biosynthesis, UMP => UDP/UTP,CDP/CTP (module M00052, partly present)]
1. UMP <=> UDP. ATP + UMP <=> ADP + UDP (R00158, EC 2.7.4.22). Catalysed by uridylate kinase: pyrH (ADJ77_04130).
2. UDP <=> UTP. Reaction R00156. No gene is listed for this step.
3. UTP <=> CTP. ATP + UTP + Ammonia <=> ADP + Orthophosphate + CTP (R00571, EC 6.3.4.2). Catalysed by CTP synthase: ADJ77_11445. Alternatively: ATP + UTP + L-Glutamine + H2O <=> ADP + Orthophosphate + CTP + L-Glutamate (R00573, EC 6.3.4.2). Catalysed by CTP synthase: ADJ77_11445.
4. CTP <=> CDP. Reaction R00570. No gene is listed for this step.

[Galactose degradation, Leloir pathway, galactose => alpha-D-glucose-1P (module M00632, partly present)]
1. D-Galactose <=> alpha-D-Galactose (R10619, EC 5.1.3.3). Catalysed by aldose 1-epimerase: ADJ77_03730, ADJ77_07875.
2. alpha-D-Galactose <=> alpha-D-Galactose 1-phosphate. ATP + alpha-D-Galactose <=> ADP + alpha-D-Galactose 1-phosphate (R01092, EC 2.7.1.6). Catalysed by galactokinase: ADJ77_07865.
3. alpha-D-Galactose 1-phosphate + UDP-glucose <=> UDP-alpha-D-galactose + D-Glucose 1-phosphate. Reaction R00955. No gene is listed for this step.
4. UDP-alpha-D-galactose <=> UDP-glucose. Reaction R00291 (ADJ77_09485), as in step 1 of module M01004.

[Fatty acid biosynthesis, initiation (module M00082, partly present)]
1. Acetyl-CoA <=> Malonyl-CoA. Reaction R00742. No gene is listed for this step.
2. Malonyl-CoA <=> Malonyl-[acyl-carrier protein]. Malonyl-CoA + Acyl-carrier protein <=> CoA + Malonyl-[acyl-carrier protein] (R01626, EC 2.3.1.39). Catalysed by [acyl-carrier-protein] S-malonyltransferase: ADJ77_09765.
3. From the substrate of step 1: Acetyl-CoA <=> Acetyl-[acyl-carrier protein]. Reaction R01624. No gene is listed for this step.
4. Acetyl-[acyl-carrier protein] + Malonyl-[acyl-carrier protein] <=> Acetoacetyl-[acp]. Reaction R04355 (ADJ77_06470), as in step 1 of module M00083.
  Alternative to steps 3-4: Acetyl-CoA + Malonyl-[acyl-carrier protein] <=> Acetoacetyl-[acp]. Acetyl-CoA + Malonyl-[acyl-carrier protein] <=> Acetoacetyl-[acp] + CoA + CO2 (R10707, EC 2.3.1.180). Catalysed by 3-oxoacyl-[acyl-carrier-protein] synthase III: ADJ77_00360.

[Cysteine biosynthesis, methionine => cysteine (module M00609, partly present)]
1. L-Methionine <=> S-Adenosyl-L-methionine. Orthophosphate + Diphosphate + S-Adenosyl-L-methionine <=> ATP + L-Methionine + H2O (R00177, EC 2.5.1.6). Catalysed by S-adenosylmethionine synthetase: ADJ77_07215, ADJ77_10425.
2. S-Adenosyl-L-methionine <=> S-Adenosyl-L-homocysteine. Reaction R10404. No gene is listed for this step.
3. S-Adenosyl-L-homocysteine <=> S-Ribosyl-L-homocysteine. S-Adenosyl-L-homocysteine + H2O <=> S-Ribosyl-L-homocysteine + Adenine (R00194, EC 3.2.2.9). Catalysed by adenosylhomocysteine nucleosidase: ADJ77_07765.
4. S-Ribosyl-L-homocysteine <=> L-Homocysteine. S-Ribosyl-L-homocysteine <=> (S)-4,5-Dihydroxypentane-2,3-dione + L-Homocysteine (R01291, EC 4.4.1.21). Catalysed by S-ribosylhomocysteine lyase: ADJ77_07760.
5. L-Homocysteine <=> L-Cystathionine. Reaction R10305. No gene is listed for this step.
6. L-Cystathionine <=> L-Cysteine. Reaction R01001. No gene is listed for this step.

[Glycogen biosynthesis, glucose-1P => glycogen/starch (module M00854, partly present)]
1. D-Glucose 1-phosphate <=> UDP-glucose. Reaction R00289. No gene is listed for this step.
2. UDP-glucose <=> Amylose. UDP-glucose + Amylose <=> UDP + Amylose (R00292, EC 2.4.1.11). Catalysed by glycogen synthase: ADJ77_03520.
3. From the substrate of step 1: D-Glucose 1-phosphate <=> ADP-glucose. Reaction R00948. No gene is listed for this step.
4. ADP-glucose <=> Amylose. ADP-glucose + Amylose <=> ADP + Amylose (R02421, EC 2.4.1.21). Catalysed by starch synthase: ADJ77_09205.
5. Amylose <=> Starch (R02110, EC 2.4.1.18). Catalysed by 1,4-alpha-glucan branching enzyme: ADJ77_08745.

[Pyrimidine deoxyribonucleotide biosynthesis, UDP => dTTP (module M00938, partly present)]
1. UDP <=> dUDP. Reaction R02018 (ADJ77_06520, ADJ77_10570, ADJ77_06515), as in step 7 of module M00053.
2. dUDP <=> dUTP. Reaction R02331. No gene is listed for this step.
3. dUTP <=> dUMP. dUTP + H2O <=> dUMP + Diphosphate (R02100, EC 3.6.1.23). Catalysed by dUTP diphosphatase: ADJ77_00025.
4. dUMP <=> dTMP. dUMP + 5,10-Methylenetetrahydrofolate <=> Dihydrofolate + dTMP (R02101, EC 2.1.1.45). Catalysed by thymidylate synthase: ADJ77_09555.
5. dTMP <=> dTDP. Reaction R02094. No gene is listed for this step.
6. dTDP <=> dTTP. Reaction R02093. No gene is listed for this step.

[Guanine ribonucleotide degradation, GMP => Urate (module M00959, partly present)]
1. GMP <=> Guanosine. GMP + H2O <=> Guanosine + Orthophosphate (R01227, EC 3.1.3.5). Catalysed by 5'-nucleotidase: ADJ77_04420; 5'/3'-nucleotidase: ADJ77_00860.
2. Guanosine <=> Guanine. Guanosine + Orthophosphate <=> Guanine + alpha-D-Ribose 1-phosphate (R02147, EC 2.4.2.1). Catalysed by purine-nucleoside phosphorylase: ADJ77_02900; purine-nucleoside/S-methyl-5'-thioadenosine phosphorylase / adenosine deaminase: ADJ77_04485.
3. Guanine <=> Xanthine. Guanine + H2O <=> Xanthine + Ammonia (R01676, EC 3.5.4.3). Catalysed by guanine deaminase: ADJ77_10765.
4. Xanthine <=> Urate. Reaction R02103 or R02107. No gene is listed for this step.

[Thiamine biosynthesis, archaea, AIR (+ NAD+) => TMP/TPP (module M00896, partly present)]
1. Glycine + NAD+ <=> ADP-5-ethyl-4-methylthiazole-2-carboxylate. Reaction R12026. No gene is listed for this step.
2. ADP-5-ethyl-4-methylthiazole-2-carboxylate <=> 2-(2-Carboxy-4-methylthiazol-5-yl)ethyl phosphate. Reaction R10711. No gene is listed for this step.
3. New starting compound: Aminoimidazole ribotide <=> 4-Amino-2-methyl-5-(phosphooxymethyl)pyrimidine. Reaction R03472. No gene is listed for this step.
4. 4-Amino-2-methyl-5-(phosphooxymethyl)pyrimidine <=> 4-Amino-5-hydroxymethyl-2-methylpyrimidine diphosphate. ATP + 4-Amino-2-methyl-5-(phosphooxymethyl)pyrimidine <=> ADP + 4-Amino-5-hydroxymethyl-2-methylpyrimidine diphosphate (R04509, EC 2.7.4.7). Catalysed by hydroxymethylpyrimidine/phosphomethylpyrimidine kinase: ADJ77_06950.
5. 4-Amino-5-hydroxymethyl-2-methylpyrimidine diphosphate + 2-(2-Carboxy-4-methylthiazol-5-yl)ethyl phosphate <=> Thiamin monophosphate. 4-Amino-5-hydroxymethyl-2-methylpyrimidine diphosphate + 2-(2-Carboxy-4-methylthiazol-5-yl)ethyl phosphate <=> Thiamin monophosphate + Diphosphate + CO2 (R10712, EC 2.5.1.3). Catalysed by thiamine-phosphate pyrophosphorylase: ADJ77_09630.
6. Thiamin monophosphate <=> Thiamin diphosphate. ATP + Thiamin monophosphate <=> ADP + Thiamin diphosphate (R00617, EC 2.7.4.16). Catalysed by thiamine-monophosphate kinase: ADJ77_02895.

[Thiamine salvage pathway, HMP/HET => TMP (module M00899, partly present)]
1. 5-(2-Hydroxyethyl)-4-methylthiazole <=> 4-Methyl-5-(2-phosphooxyethyl)thiazole. Reaction R04448. No gene is listed for this step.
